Cardiolipin Biosynthesis CL(13:0/i-16:0/i-16:0/20:0) (SMP0272548)

Organism: Mus musculus
Category: Metabolite Pathway / Metabolic

Summary:
Cardiolipin (CL) is an important component of the inner mitochondrial membrane where it constitutes about 20% of the total lipid composition. It is essential for the optimal function of numerous enzymes that are involved in mitochondrial energy metabolism (Wikipedia). Cardiolipin biosynthesis occurs mainly in the mitochondria, but there also exists an alternative synthesis route for CDP-diacylglycerol that takes place in the endoplasmic reticulum. This second route may supplement this pathway. All membrane-localized enzymes are coloured dark green in the image. First, dihydroxyacetone phosphate (or glycerone phosphate) from glycolysis is used by the cytosolic enzyme glycerol-3-phosphate dehydrogenase [NAD(+)] to synthesize sn-glycerol 3-phosphate. Second, the mitochondrial outer membrane enzyme glycerol-3-phosphate acyltransferase esterifies an acyl-group to the sn-1 position of sn-glycerol 3-phosphate to form 1-acyl-sn-glycerol 3-phosphate (lysophosphatidic acid or LPA). Third, the enzyme 1-acyl-sn-glycerol-3-phosphate acyltransferase converts LPA into phosphatidic acid (PA or 1,2-diacyl-sn-glycerol 3-phosphate) by esterifying an acyl-group to the sn-2 position of the glycerol backbone. PA is then transferred to the inner mitochondrial membrane to continue cardiolipin synthesis. Fourth, magnesium-dependent phosphatidate cytidylyltransferase catalyzes the conversion of PA into CDP-diacylglycerol. Fifth, CDP-diacylglycerol--glycerol-3-phosphate 3-phosphatidyltransferase synthesizes phosphatidylglycerophosphate (PGP). Sixth, phosphatidylglycerophosphatase and protein-tyrosine phosphatase dephosphorylates PGP to form phosphatidylglycerol (PG). Last, cardiolipin synthase catalyzes the synthesis of cardiolipin by transferring a phosphatidyl group from a second CDP-diacylglycerol to PG. It requires a divalent metal cation cofactor.

References:
PMID 3027100, PMID 3755721, PMID 3015943, PMID 1721057, PMID 16682971, PMID 16141072